fwgem Ectocarpus sp6 SP: protein S-nitrosylation and denitrosylation
Organism: Ectocarpus
3 reactions and 3 genes.

1. RXN-17887
   a [protein] 3-nitrosothio-L-alanine + glutathione <-> a [protein]-L-cysteine + S-nitrosoglutathione  (cytosol)

2. RXN-17884
   S-nitrosoglutathione + NADH + H+ -> S-(hydroxysulfenamide)glutathione + NAD+  (cytosol)
   Genes: (Ecto_sp6_S_contig5_13183_1) or (Ecto_sp6_S_contig309_9354_1 and Ecto_sp6_S_contig83_17520_1)

3. RXN-17886
   S-(hydroxysulfenamide)glutathione + glutathione -> glutathione disulfide + hydroxylamine  (cytosol)